A KEGG organism pathway
Organism: Mycobacterium canettii CIPT 140070010 (Prokaryotes > Bacteria > Actinomycetota > Mycobacterium)
The steps and any description are KEGG's general ones. This genome's genes are matched to them by orthology.

Reaction sequence 1:
1) Pyruvate => (S)-2-Acetolactate. (S)-2-Acetolactate + CO2 <=> 2 Pyruvate (R00226, EC 2.2.1.6). Catalysed by acetolactate synthase I/II/III large subunit: ilvB (BN42_41011), ilvX (BN42_80003), BN42_50148; acetolactate synthase I/III small subunit: ilvH (BN42_41010).
2) (S)-2-Acetolactate <=> 3-Hydroxy-3-methyl-2-oxobutanoic acid (R05071, EC 1.1.1.86). Catalysed by ketol-acid reductoisomerase: ilvC (BN42_41009).
3) 3-Hydroxy-3-methyl-2-oxobutanoic acid <=> (R)-2,3-Dihydroxy-3-methylbutanoate. (R)-2,3-Dihydroxy-3-methylbutanoate + NADP+ <=> 3-Hydroxy-3-methyl-2-oxobutanoic acid + NADPH + H+ (R04440, EC 1.1.1.86). Catalysed by ketol-acid reductoisomerase: ilvC.
  Alternative to steps 2-3: (S)-2-Acetolactate => (R)-2,3-Dihydroxy-3-methylbutanoate. (R)-2,3-Dihydroxy-3-methylbutanoate + NADP+ <=> (S)-2-Acetolactate + NADPH + H+ (R04439, EC 1.1.1.86). Catalysed by ketol-acid reductoisomerase: ilvC.
4) (R)-2,3-Dihydroxy-3-methylbutanoate => 3-Methyl-2-oxobutanoic acid. (R)-2,3-Dihydroxy-3-methylbutanoate <=> 3-Methyl-2-oxobutanoic acid + H2O (R04441, EC 4.2.1.9). Catalysed by dihydroxy-acid dehydratase: ilvD (BN42_10233).
5) 3-Methyl-2-oxobutanoic acid => L-Valine. L-Valine + 2-Oxoglutarate <=> 3-Methyl-2-oxobutanoic acid + L-Glutamate (R01214, EC 2.6.1.42). Catalysed by branched-chain amino acid aminotransferase: ilvE (BN42_40127).
6) New starting compound: 2-Oxobutanoate => (S)-2-Aceto-2-hydroxybutanoate. Pyruvate + 2-Oxobutanoate <=> (S)-2-Aceto-2-hydroxybutanoate + CO2 (R08648, EC 2.2.1.6). Catalysed by acetolactate synthase I/II/III large subunit: ilvB, ilvX, BN42_50148; acetolactate synthase I/III small subunit: ilvH.
7) (S)-2-Aceto-2-hydroxybutanoate <=> (R)-3-Hydroxy-3-methyl-2-oxopentanoate (R05069, EC 1.1.1.86). Catalysed by ketol-acid reductoisomerase: ilvC.
8) (R)-3-Hydroxy-3-methyl-2-oxopentanoate <=> (R)-2,3-Dihydroxy-3-methylpentanoate. (R)-2,3-Dihydroxy-3-methylpentanoate + NADP+ <=> (R)-3-Hydroxy-3-methyl-2-oxopentanoate + NADPH + H+ (R05068, EC 1.1.1.86). Catalysed by ketol-acid reductoisomerase: ilvC.
9) (R)-2,3-Dihydroxy-3-methylpentanoate => (S)-3-Methyl-2-oxopentanoic acid. (R)-2,3-Dihydroxy-3-methylpentanoate <=> (S)-3-Methyl-2-oxopentanoic acid + H2O (R05070, EC 4.2.1.9). Catalysed by dihydroxy-acid dehydratase: ilvD.
10) (S)-3-Methyl-2-oxopentanoic acid => L-Isoleucine. L-Isoleucine + 2-Oxoglutarate <=> (S)-3-Methyl-2-oxopentanoic acid + L-Glutamate (R02199, EC 2.6.1.42). Catalysed by branched-chain amino acid aminotransferase: ilvE.

Reaction sequence 2:
1) 3-Methyl-2-oxobutanoic acid + Acetyl-CoA => alpha-Isopropylmalate. alpha-Isopropylmalate + CoA <=> Acetyl-CoA + 3-Methyl-2-oxobutanoic acid + H2O (R01213, EC 2.3.3.13). Catalysed by 2-isopropylmalate synthase: leuA (BN42_90228).
2) alpha-Isopropylmalate <=> (2R,3S)-3-Isopropylmalate. alpha-Isopropylmalate <=> 2-Isopropylmaleate + H2O (R03968, EC 4.2.1.33). Catalysed by 3-isopropylmalate/(R)-2-methylmalate dehydratase large subunit: leuC (BN42_40993); 3-isopropylmalate/(R)-2-methylmalate dehydratase small subunit: leuD (BN42_40992). Then: (2R,3S)-3-Isopropylmalate <=> 2-Isopropylmaleate + H2O (R04001, EC 4.2.1.33). Catalysed by 3-isopropylmalate/(R)-2-methylmalate dehydratase large subunit: leuC; 3-isopropylmalate/(R)-2-methylmalate dehydratase small subunit: leuD.
3) (2R,3S)-3-Isopropylmalate => 4-Methyl-2-oxopentanoate. (2R,3S)-3-Isopropylmalate + NAD+ <=> (2S)-2-Isopropyl-3-oxosuccinate + NADH + H+ (R04426, EC 1.1.1.85). Catalysed by 3-isopropylmalate dehydrogenase: leuB (BN42_41002). Then: 4-Methyl-2-oxopentanoate + CO2 <=> (2S)-2-Isopropyl-3-oxosuccinate (R01652). Non-enzymatic.

Reaction sequence 3 (genes listed for only part of it):
1) Pyruvate => (R)-2-Methylmalate. Reaction R07399. No gene is listed for this step.
2) (R)-2-Methylmalate => 2-Methylmaleate. (R)-2-Methylmalate <=> 2-Methylmaleate + H2O (R03896, EC 4.2.1.35). Catalysed by 3-isopropylmalate/(R)-2-methylmalate dehydratase large subunit: leuC; 3-isopropylmalate/(R)-2-methylmalate dehydratase small subunit: leuD.
3) 2-Methylmaleate => D-erythro-3-Methylmalate. 2-Methylmaleate + H2O <=> D-erythro-3-Methylmalate (R03898, EC 4.2.1.35). Catalysed by 3-isopropylmalate/(R)-2-methylmalate dehydratase large subunit: leuC; 3-isopropylmalate/(R)-2-methylmalate dehydratase small subunit: leuD.
4) D-erythro-3-Methylmalate => 2-Oxobutanoate. 2-Oxobutanoate + CO2 + NADH + H+ <=> D-erythro-3-Methylmalate + NAD+ (R00994, EC 1.1.1.85). Catalysed by 3-isopropylmalate dehydrogenase: leuB.

Further reactions:
  L-Threonine => 2-Oxobutanoate. L-Threonine <=> 2-Oxobutanoate + Ammonia (R00996, EC 4.3.1.19). Catalysed by threonine dehydratase: ilvA (BN42_21492).
  3-Methyl-2-oxobutanoic acid <=> L-Valine. L-Valine + Pyruvate <=> 3-Methyl-2-oxobutanoic acid + L-Alanine (R01215, EC 2.6.1.66). Catalysed by alanine-synthesizing transaminase: BN42_20066.
  L-Leucine <=> 4-Methyl-2-oxopentanoate. L-Leucine + 2-Oxoglutarate <=> 4-Methyl-2-oxopentanoate + L-Glutamate (R01090, EC 2.6.1.42). Catalysed by branched-chain amino acid aminotransferase: ilvE.

Name of this pathway: Valine, leucine and isoleucine biosynthesis - Mycobacterium canettii CIPT 140070010
KEGG pathway mcx00290
Class: Metabolism > Amino acid metabolism

Modules complete in this genome:
  Valine/isoleucine biosynthesis, pyruvate => valine / 2-oxobutanoate => isoleucine (M00019)
  Isoleucine biosynthesis, threonine => 2-oxobutanoate => isoleucine (M00570)
  Leucine biosynthesis, 2-oxoisovalerate => 2-oxoisocaproate (M00432)
